One subsystem of NP_bin_38_pep (JianfengLiu1/Biohydrogen_GEMs_iMeta), a genome-scale metabolic model of an organism or community that the file does not name: 4 reactions and 2 genes.
The model file names no subsystems; reactions are grouped by the subsystem or pathway that their identifiers have in BiGG, VMH, KEGG or MetaCyc, so a group may be only a fragment of its pathway.

reaction | equation | compartment | EC | gene rule | PMID
NAD kinase | ATP + NAD+ => ADP + NADP+ + H+ | cytosol | - | NP_bin_38_GM000453 | -
Nicotinamide ribonucleotide phosphohydrolase | H2O + NMN => Phosphate + N Ribosylnicotinamide | cytosol | - | NP_bin_38_GM000430 | -
Purine-nucleoside phosphorylase | Phosphate + N Ribosylnicotinamide <=> Nicotinamide + Alpha-D-Ribose 1-phosphate + H+ | cytosol | - | - | -
Thiamine diphosphokinase | ATP + Thiamin => AMP + Thiamine diphosphate + H+ | cytosol | - | - | -

Genes: NP_bin_38_GM000453, NP_bin_38_GM000430

Subsystem: Cofactor and Prosthetic Group Metabolism